Path2Models BMID000000142257: Lysine biosynthesis
Organism: Alteromonas macleodii AltDE1
15 reactions and 15 genes.
The model assigns no subsystems; reactions are grouped by the KEGG pathway of their KEGG reaction, so a group may be only a fragment of its pathway. Arrows are two-way because the pipeline did not curate directions.

1. ATP:L-aspartate 4-phosphotransferase (MNXR861_i), EC 2.7.2.4
   ATP + L-aspartate(1-) ⇌ 4-phosphonato-L-aspartic acid(2-) + ADP  (intracellular)
   Genes: amad1_03665 or amad1_15420

2. L-Aspartate-4-semialdehyde:NADP+ oxidoreductase (phosphorylating) (MNXR832_i), EC 1.2.1.11
   H(+) + 4-phosphonato-L-aspartic acid(2-) + NADPH ⇌ L-aspartate 4-semialdehyde + NADP(+) + phosphate  (intracellular)
   Genes: amad1_07020 or amad1_12670

3. L-Homoserine:NAD+ oxidoreductase (MNXR3044_i), EC 1.1.1.3
   H(+) + NADH(2-) + L-aspartate 4-semialdehyde ⇌ L-homoserine zwitterion + NAD(+)  (intracellular)
   Genes: amad1_15420

4. L-homoserine:NADP+ oxidoreductase (MNXR3045_i), EC 1.1.1.3
   H(+) + L-aspartate 4-semialdehyde + NADPH ⇌ L-homoserine zwitterion + NADP(+)  (intracellular)
   Genes: amad1_15420

5. 2,3,4,5-Tetrahydrodipicolinate:NADP+ oxidoreductase (MNXR1556_i), EC 1.3.1.26
   H(+) + NADPH + (S)-2,3-dihydrodipicolinate ⇌ (S)-2,3,4,5-tetrahydrodipicolinate(2-) + NADP(+)  (intracellular)
   Genes: amad1_07530

6. 2,3,4,5-Tetrahydrodipicolinate:NAD+ oxidoreductase (MNXR15595_i), EC 1.3.1.26
   H(+) + NADH(2-) + (S)-2,3-dihydrodipicolinate ⇌ (S)-2,3,4,5-tetrahydrodipicolinate(2-) + NAD(+)  (intracellular)
   Genes: amad1_07530

7. Succinyl-CoA:2,3,4,5-tetrahydropyridine-2,6-dicarboxylate N-succinyltransferase (MNXR5036_i), EC 2.3.1.117
   H2O + (S)-2,3,4,5-tetrahydrodipicolinate(2-) + succinyl-CoA(5-) ⇌ CoA + L-2-succinylamino-6-oxoheptanedioate(3-)  (intracellular)
   Genes: amad1_04815

8. N-Succinyl-L-2,6-diaminoheptanedioate:2-oxoglutarate amino-transferase (MNXR32377_i), EC 2.6.1.17
   L-2-succinylamino-6-oxoheptanedioate(3-) + L-glutamate ⇌ N-(3-carboxylatopropionyl)-LL-2,6-diaminopimelate(2-) + 2-oxoglutarate  (intracellular)
   Genes: amad1_02245

9. N-Succinyl-LL-2,6-diaminoheptanedioate amidohydrolase (MNXR4792_i), EC 3.5.1.18
   succinate(2-) + (2S,6S)-2,6-diaminopimelic acid dizwitterion ⇌ N-(3-carboxylatopropionyl)-LL-2,6-diaminopimelate(2-) + H2O  (intracellular)
   Genes: amad1_07875

10. L-aspartate-4-semialdehyde hydro-lyase [adding pyruvate and cyclizing; (2S,4S)-4-hydroxy-2,3,4,5-tetrahydrodipicolinate-forming] (MNXR61396_i), EC 4.3.3.-, 4.3.3.7
   pyruvate + L-aspartate 4-semialdehyde ⇌ H(+) + H2O + (4S)-4-hydroxy-2,3,4,5-tetrahydro-(2S)-dipicolinate  (intracellular)
   Genes: amad1_11200

11. UDP-N-acetylmuramoyl-L-alanyl-D-glutamyl-meso-2,6-diaminoheptanedioate:D-alanyl-D-alanine ligase(ADP-forming) (MNXR5251_i), EC 6.3.2.10, 6.3.2.15
   H(+) + UDP-N-acetylmuramoyl-L-alanyl-D-glutamyl-6-carboxy-L-lysyl-D-alanyl-D-alanine + ADP + phosphate ⇌ UDP-N-acetylmuramoyl-L-alanyl-D-gamma-glutamyl-meso-2,6-diaminoheptanedioate(4-) + ATP + D-alanyl-D-alanine  (intracellular)
   Genes: amad1_15120

12. UDP-N-acetylmuramoyl-L-alanyl-D-glutamate:(L)-meso-2,6-diaminoheptanedioate gamma-ligase (ADP-forming) (MNXR5186_i), EC 6.3.2.13
   H(+) + UDP-N-acetylmuramoyl-L-alanyl-D-gamma-glutamyl-meso-2,6-diaminoheptanedioate(4-) + ADP + phosphate ⇌ ATP + meso-2,6-diaminopimelic acid dizwitterion + UDP-N-acetylmuramoyl-L-alanyl-D-glutamate(4-)  (intracellular)
   Genes: amad1_15125

13. LL-2,6-Diaminoheptanedioate 2-epimerase (MNXR1432_i), EC 5.1.1.7
   (2S,6S)-2,6-diaminopimelic acid dizwitterion ⇌ meso-2,6-diaminopimelic acid dizwitterion  (intracellular)
   Genes: amad1_01000

14. meso-2,6-diaminoheptanedioate carboxy-lyase (L-lysine-forming) (MNXR1430_i), EC 4.1.1.20
   H(+) + meso-2,6-diaminopimelic acid dizwitterion ⇌ CO(2) + L-lysinium(1+)  (intracellular)
   Genes: amad1_01005

15. 2-Hydroxybutane-1,2,4-tricarboxylate hydro-lyase (MNXR3441_i), EC 4.2.1.114, 4.2.1.36, 4.2.1.79
   H2O + but-1-ene-1,2,4-tricarboxylate ⇌ (2R)-homocitrate  (intracellular)
   Genes: amad1_01990 or amad1_15640

Genes: amad1_03665, amad1_15420, amad1_07020, amad1_12670, amad1_15120, amad1_11200, amad1_07530, amad1_04815, amad1_02245, amad1_07875, amad1_01000, amad1_01005, amad1_15125, amad1_01990, amad1_15640